Cardiolipin Biosynthesis CL(i-15:0/i-19:0/i-22:0/24:0) (SMP0475365)

Organism: Homo sapiens
Category: Metabolite Pathway / Metabolic

Description:
Cardiolipin (CL) is an important component of the inner mitochondrial membrane where it constitutes about 20% of the total lipid composition. It is essential for the optimal function of numerous enzymes that are involved in mitochondrial energy metabolism (Wikipedia). Cardiolipin biosynthesis occurs mainly in the mitochondria, but there also exists an alternative synthesis route for CDP-diacylglycerol that takes place in the endoplasmic reticulum. This second route may supplement this pathway. All membrane-localized enzymes are coloured dark green in the image. First, dihydroxyacetone phosphate (or glycerone phosphate) from glycolysis is used by the cytosolic enzyme glycerol-3-phosphate dehydrogenase [NAD(+)] to synthesize sn-glycerol 3-phosphate. Second, the mitochondrial outer membrane enzyme glycerol-3-phosphate acyltransferase esterifies an acyl-group to the sn-1 position of sn-glycerol 3-phosphate to form 1-acyl-sn-glycerol 3-phosphate (lysophosphatidic acid or LPA). Third, the enzyme 1-acyl-sn-glycerol-3-phosphate acyltransferase converts LPA into phosphatidic acid (PA or 1,2-diacyl-sn-glycerol 3-phosphate) by esterifying an acyl-group to the sn-2 position of the glycerol backbone. PA is then transferred to the inner mitochondrial membrane to continue cardiolipin synthesis. Fourth, magnesium-dependent phosphatidate cytidylyltransferase catalyzes the conversion of PA into CDP-diacylglycerol. Fifth, CDP-diacylglycerol--glycerol-3-phosphate 3-phosphatidyltransferase synthesizes phosphatidylglycerophosphate (PGP). Sixth, phosphatidylglycerophosphatase and protein-tyrosine phosphatase dephosphorylates PGP to form phosphatidylglycerol (PG). Last, cardiolipin synthase catalyzes the synthesis of cardiolipin by transferring a phosphatidyl group from a second CDP-diacylglycerol to PG. It requires a divalent metal cation cofactor.

References:
PMID 16678169, PMID 21173190, PMID 22409430, PMID 24549054, PMID 7772607, PMID 14702039, PMID 17974005